Pathway: Arginine biosynthesis - Ehrlichia chaffeensis West Paces
KEGG pathway echp00220
Organism: Ehrlichia chaffeensis West Paces (Prokaryotes > Bacteria > Alphaproteobacteria > Ehrlichia)
Derived from the reference map by orthology, which does not show that the pathway is active here.
Class: Metabolism > Amino acid metabolism

[Ornithine biosynthesis, glutamate => ornithine (module M00028, complete in this genome)]
(1) L-Glutamate => N-Acetyl-L-glutamate. Acetyl-CoA + L-Glutamate <=> CoA + N-Acetyl-L-glutamate (R00259, EC 2.3.1.1). Catalysed by glutamate N-acetyltransferase / amino-acid N-acetyltransferase: argJ (ECHWP_0595).
(2) N-Acetyl-L-glutamate => N-Acetyl-L-glutamate 5-phosphate. ATP + N-Acetyl-L-glutamate <=> ADP + N-Acetyl-L-glutamate 5-phosphate (R02649, EC 2.7.2.8). Catalysed by acetylglutamate kinase: argB (ECHWP_0517).
(3) N-Acetyl-L-glutamate 5-phosphate => N-Acetyl-L-glutamate 5-semialdehyde. N-Acetyl-L-glutamate 5-semialdehyde + Orthophosphate + NADP+ <=> N-Acetyl-L-glutamate 5-phosphate + NADPH + H+ (R03443, EC 1.2.1.38). Catalysed by N-acetyl-gamma-glutamyl-phosphate reductase: argC (ECHWP_0142).
(4) N-Acetyl-L-glutamate 5-semialdehyde => N-Acetylornithine. N-Acetylornithine + 2-Oxoglutarate <=> N-Acetyl-L-glutamate 5-semialdehyde + L-Glutamate (R02283, EC 2.6.1.11). Catalysed by acetylornithine/N-succinyldiaminopimelate aminotransferase: argD (ECHWP_0780).
(5) N-Acetylornithine <=> L-Ornithine. N-Acetylornithine + L-Glutamate <=> L-Ornithine + N-Acetyl-L-glutamate (R02282, EC 2.3.1.35). Catalysed by glutamate N-acetyltransferase / amino-acid N-acetyltransferase: argJ.

[Arginine biosynthesis, ornithine => arginine (module M00844, complete in this genome)]
(1) Carbamoyl phosphate + L-Ornithine => L-Citrulline. Carbamoyl phosphate + L-Ornithine <=> Orthophosphate + L-Citrulline (R01398, EC 2.1.3.3). Catalysed by ornithine carbamoyltransferase: argF (ECHWP_0978).
(2) L-Citrulline + L-Aspartate => N-(L-Arginino)succinate. ATP + L-Citrulline + L-Aspartate <=> AMP + Diphosphate + N-(L-Arginino)succinate (R01954, EC 6.3.4.5). Catalysed by argininosuccinate synthase: argG (ECHWP_0598).
(3) N-(L-Arginino)succinate => L-Arginine + Fumarate. N-(L-Arginino)succinate <=> Fumarate + L-Arginine (R01086, EC 4.3.2.1). Catalysed by argininosuccinate lyase: argH (ECHWP_0821).

[Ornithine-ammonia cycle (module M00978, partly present)]
(1) Ammonia => L-Glutamine. ATP + L-Glutamate + Ammonia <=> ADP + Orthophosphate + L-Glutamine (R00253, EC 6.3.1.2). Catalysed by glutamine synthetase: ECHWP_0863, glnA (ECHWP_0970).
(2) L-Glutamine => Carbamoyl phosphate. 2 ATP + L-Glutamine + HCO3- + H2O <=> 2 ADP + Orthophosphate + L-Glutamate + Carbamoyl phosphate (R00575, EC 6.3.5.5). Catalysed by carbamoyl-phosphate synthase large subunit: carB (ECHWP_0319); carbamoyl-phosphate synthase small subunit: carA (ECHWP_0435).
(3) Carbamoyl phosphate => L-Citrulline. Reaction R01398 (argF), as in step 1 of module M00844.
(4) L-Citrulline => N-(L-Arginino)succinate. Reaction R01954 (argG), as in step 2 of module M00844.
(5) N-(L-Arginino)succinate => L-Arginine. Reaction R01086 (argH), as in step 3 of module M00844.
(6) L-Arginine => CO2 + Ammonia. Reaction R13308. No gene is listed for this step.

[Further reactions]
  L-Glutamate <=> Ammonia. L-Glutamate + NAD+ + H2O <=> 2-Oxoglutarate + Ammonia + NADH + H+ (R00243, EC 1.4.1.2). Catalysed by glutamate dehydrogenase: ECHWP_0677.
  L-Glutamine => Ammonia. L-Glutamine + H2O <=> L-Glutamate + Ammonia (R00256, EC 3.5.1.2, 6.3.5.5). Catalysed by carbamoyl-phosphate synthase large subunit: carB; carbamoyl-phosphate synthase small subunit: carA; phosphoribosylformylglycinamidine synthase subunit PurQ / glutaminase: ECHWP_0302.
  2-Oxoglutarate => L-Glutamate. L-Aspartate + 2-Oxoglutarate <=> Oxaloacetate + L-Glutamate (R00355, EC 2.6.1.1). Catalysed by aspartate aminotransferase: ECHWP_0645.

[Modules complete in this genome]
  Ornithine biosynthesis, glutamate => ornithine (M00028)
  Arginine biosynthesis, ornithine => arginine (M00844)
